Monoterpenoid biosynthesis in Beutenbergia cavernae (strain ATCC BAA-8 / DSM 12333 / NBRC 16432)
Subsystem of Path2Models BMID000000141487, a genome-scale metabolic model of Beutenbergia cavernae (strain ATCC BAA-8 / DSM 12333 / NBRC 16432). It holds 2 reactions.
The model assigns no subsystems; reactions are grouped by the KEGG pathway of their KEGG reaction, so a group may be only a fragment of its pathway. Arrows are two-way because the pipeline did not curate directions.

1. geranyl-diphosphate diphosphate-lyase [(3S)-linalool-forming] (MNXR57240_i), EC 4.2.3.-, 4.2.3.25
   Geranyl diphosphate + H2O ⇌ diphosphate(3-) + (S)-linalool  (intracellular)

2. geranyl-diphosphate diphosphate-lyase [(3R)-linalool-forming] (MNXR57241_i), EC 4.2.3.26
   Geranyl diphosphate + H2O ⇌ diphosphate(3-) + (R)-linalool  (intracellular)